# Sesquiterpenoid and triterpenoid biosynthesis - Afipia carboxidovorans OM5 (Mississippi)
KEGG pathway oca00909
Organism: Afipia carboxidovorans OM5 (Mississippi) (Prokaryotes > Bacteria > Alphaproteobacteria > Afipia)
Genes are placed on KEGG's reference pathway by orthology. The organism may not use every step.
Class: Metabolism > Metabolism of terpenoids and polyketides

## Reactions
- Squalene <=> Diploptene (R07322, EC 5.4.99.17). Catalysed by squalene-hopene/tetraprenyl-beta-curcumene cyclase: shc (OCAR_6671).
- Squalene => Diplopterol. Squalene + H2O <=> Diplopterol (R07323, EC 4.2.1.129). Catalysed by squalene-hopene/tetraprenyl-beta-curcumene cyclase: shc.
